Path2Models BMID000000141905: Tropane, piperidine and pyridine alkaloid biosynthesis
Organism: Halorhodospira halophila (strain DSM 244 / SL1)
2 reactions and 3 genes.
The model assigns no subsystems; reactions are grouped by the KEGG pathway of their KEGG reaction, so a group may be only a fragment of its pathway. Arrows are two-way because the pipeline did not curate directions.

reaction | equation | compartment | EC | gene rule | PMID
L-Phenylalanine:2-oxoglutarate aminotransferase | 2-oxoglutarate + L-phenylalanine ⇌ keto-phenylpyruvate + L-glutamate | intracellular | 2.6.1.1, 2.6.1.24, 2.6.1.42, 2.6.1.5, 2.6.1.57, 2.6.1.58, 2.6.1.60, 2.6.1.7, 2.6.1.9 | Hhal_0567 or Hhal_2111 or Hhal_0543 | -
L-phenylalanine:pyruvate aminotransferase | pyruvate + L-phenylalanine ⇌ keto-phenylpyruvate + L-alanine zwitterion | intracellular | 2.6.1.58 | Hhal_0543 or Hhal_0567 or Hhal_2111 | -

Genes: Hhal_0567, Hhal_2111, Hhal_0543